Pyruvate metabolism in Arcobacter butzleri RM4018
Subsystem of AGORA2 Arcobacter butzleri RM4018, a genome-scale metabolic model of Arcobacter butzleri RM4018, version 2.01. It holds 11 reactions and 12 genes.

1. aldehyde dehydrogenase (aminoacetaldehyde, nad[c]), EC 1.2.1.3
   Aminoacetaldehyde + H2O + NAD+ <-> Glycine + 2 H+ + NADH  (cytosol)
   Genes: g.1095.peg.1136
   MetaNetX MNXR27865

2. Acetyl-CoA:carbon-dioxide ligase (ADP-forming), EC 6.4.1.2
   Acetyl-CoA + Carboxybiotin-carboxyl-carrier protein -> Holocarboxylase (biotin covalent bound to Lys residue of apoC) + Malonyl-CoA  (cytosol)
   Genes: g.1095.peg.1431 and g.1095.peg.1006
   MetaNetX MNXR48676

3. acetate kinase, EC 2.7.2.1
   Acetate + ATP <-> Acetyl phosphate + ADP  (cytosol)
   Genes: g.1095.peg.1726 or g.1095.peg.1779 or g.1095.peg.1191
   MetaNetX MNXR390

4. phosphotransacetylase, EC 2.3.1.8
   Acetyl-CoA + phosphate <-> Acetyl phosphate + CoA  (cytosol)
   Genes: g.1095.peg.1317
   MetaNetX MNXR4502

5. alcohol dehydrogenase (glycerol), EC 1.1.1.1
   D-Glyceraldehyde + H+ + NADH <-> Glycerol + NAD+  (cytosol)
   Genes: g.1095.peg.2068
   MetaNetX MNXR68334

6. alcohol dehydrogenase (butanol), EC 1.1.1.-
   butanol + NAD+ <-> Butanal + H+ + NADH  (cytosol)
   Genes: g.1095.peg.2052 and unknown gene
   MetaNetX MNXR15352

7. Hydroxyacylglutathione Hydrolase, EC 3.1.2.6
   H2O + (R)-S-lactoylglutathionate(1-) -> Reduced glutathione + H+ + D-lactate  (cytosol)
   Genes: g.1095.peg.200
   Rhea 25248; KEGG R01736; MetaNetX MNXR100353

8. L-Lactate dehydrogenase, irreversible
   2 Ferricytochrome c + L-lactate -> 2 Ferrocytochrome C + 2 H+ + Pyruvate  (cytosol)
   Genes: g.1095.peg.1364

9. L-Lactate dehydrogenase (ubiquinone), EC 1.1.2.3
   L-lactate + Ubiquinone-8 -> Pyruvate + Ubiquinol-8  (cytosol)
   Genes: g.1095.peg.1364
   MetaNetX MNXR55668

10. L-Lactate dehydrogenase (menaquinone), EC 1.1.2.3
   L-lactate + Menaquinone 8 -> Menaquinol 8 + Pyruvate  (cytosol)
   Genes: g.1095.peg.1364
   MetaNetX MNXR69304

11. Malic Enzyme (NADP), EC 1.1.1.40
   L-malate + NADP+ -> CO2 + NADPH + Pyruvate  (cytosol)
   Genes: g.1095.peg.274
   Rhea 18256; KEGG R00216; MetaNetX MNXR101443